Metabolic pathways - Novosphingobium humi (part 8 of 9)
KEGG pathway nhum01100
Organism: Novosphingobium humi (Prokaryotes > Bacteria > Alphaproteobacteria > Novosphingobium)
Genes are placed on KEGG's reference pathway by orthology. The organism may not use every step.
Only part of this genome's gene assignments is listed here.

## Further reactions
  D-Glucarate <=> 5-Dehydro-4-deoxy-D-glucarate. D-Glucarate <=> 5-Dehydro-4-deoxy-D-glucarate + H2O (R02752, EC 4.2.1.40). Catalysed by glucarate dehydratase: PQ457_21335, PQ457_21350.
  5-Dehydro-4-deoxy-D-glucarate <=> 2,5-Dioxopentanoate. 5-Dehydro-4-deoxy-D-glucarate <=> 2,5-Dioxopentanoate + H2O + CO2 (R02279, EC 4.2.1.41). Catalysed by 5-dehydro-4-deoxyglucarate dehydratase: kdgD (PQ457_21355).
  D-Glucarate <=> 2-Dehydro-3-deoxy-D-glucarate. D-Glucarate <=> 2-Dehydro-3-deoxy-D-glucarate + H2O (R08056, EC 4.2.1.40). Catalysed by glucarate dehydratase: PQ457_21335, PQ457_21350.
  O-Succinyl-L-homoserine <=> L-Homocysteine. O-Succinyl-L-homoserine + Hydrogen sulfide <=> L-Homocysteine + Succinate (R01288, EC 2.5.1.-). Catalysed by O-succinylhomoserine sulfhydrylase: PQ457_12285.
  Toluate <=> cis-1,2-Dihydroxy-4-methylcyclohexa-3,5-diene-1-carboxylate. Toluate + Oxygen + NADPH + H+ <=> cis-1,2-Dihydroxy-4-methylcyclohexa-3,5-diene-1-carboxylate + NADP+ (R05291, EC 1.14.12.-). Catalysed by benzoate/toluate 1,2-dioxygenase subunit alpha: PQ457_18330, PQ457_19790; benzoate/toluate 1,2-dioxygenase subunit beta: benB, PQ457_19795.
  cis-1,2-Dihydroxy-4-methylcyclohexa-3,5-diene-1-carboxylate <=> 4-Methylcatechol. cis-1,2-Dihydroxy-4-methylcyclohexa-3,5-diene-1-carboxylate + NADP+ <=> 4-Methylcatechol + CO2 + NADPH + H+ (R05293, EC 1.3.1.67). Catalysed by dihydroxycyclohexadiene carboxylate dehydrogenase: benD.
  Indole-3-acetaldehyde <=> Indole-3-acetate. Indole-3-acetaldehyde + NAD+ + H2O <=> Indole-3-acetate + NADH + H+ (R02678, EC 1.2.1.3). Catalysed by aldehyde dehydrogenase (NAD+): PQ457_02280, PQ457_04840, PQ457_06255, PQ457_09360, PQ457_13870, PQ457_17145, PQ457_17905.
  (Indol-3-yl)acetamide <=> Indole-3-acetate. (Indol-3-yl)acetamide + H2O <=> Indole-3-acetate + Ammonia (R03096, EC 3.5.1.4). Catalysed by amidase: PQ457_05120.
  3-Indoleacetonitrile <=> Indole-3-acetate. 3-Indoleacetonitrile + 2 H2O <=> Indole-3-acetate + Ammonia (R03093, EC 3.5.5.1). Catalysed by nitrilase: PQ457_19775, PQ457_20940, PQ457_21950.
  Phenylacetyl-CoA <=> Phenylglyoxylyl-CoA. Phenylacetyl-CoA + H2O + 2 Quinone <=> Phenylglyoxylyl-CoA + 2 Hydroquinone (R07222, EC 1.17.5.1). Catalysed by phenylacetyl-CoA:acceptor oxidoreductase accessory protein: fdhD (PQ457_15620).
  Phenylglyoxylyl-CoA <=> alpha-Oxo-benzeneacetic acid. Phenylglyoxylyl-CoA + H2O <=> alpha-Oxo-benzeneacetic acid + CoA (R07294, EC 3.1.2.25). Catalysed by phenylacetyl-CoA:acceptor oxidoreductase accessory protein: fdhD.
  4-Hydroxybenzoyl-CoA <=> 4-Hydroxybenzoate. 4-Hydroxybenzoyl-CoA + H2O <=> 4-Hydroxybenzoate + CoA (R01301, EC 3.1.2.23). Catalysed by 4-hydroxybenzoyl-CoA thioesterase: PQ457_20920.
  3-Oxoadipate <=> 2-Maleylacetate. 3-Oxoadipate + NAD+ <=> 2-Maleylacetate + NADH + H+ (R02988, EC 1.3.1.32). Catalysed by maleylacetate reductase: PQ457_19750.
  3-Oxoadipate <=> 2-Maleylacetate. 3-Oxoadipate + NADP+ <=> 2-Maleylacetate + NADPH + H+ (R02989, EC 1.3.1.32). Catalysed by maleylacetate reductase: PQ457_19750.
  3,4-Dihydroxyphenylacetaldehyde <=> 3,4-Dihydroxyphenylacetate. 3,4-Dihydroxyphenylacetaldehyde + NAD+ + H2O <=> 3,4-Dihydroxyphenylacetate + NADH + H+ (R03300, EC 1.2.1.39). Catalysed by phenylacetaldehyde dehydrogenase: PQ457_16595, PQ457_16625, PQ457_19745.
  3-Hydroxyanthranilate <=> Cinnavalininate. 2 3-Hydroxyanthranilate + 4 Oxygen <=> Cinnavalininate + 2 Superoxide + 2 Hydrogen peroxide + 2 H+ (R02670, EC 1.11.1.21). Catalysed by catalase-peroxidase: katG.
  Nicotinate D-ribonucleotide <=> Deamino-NAD+. Deamino-NAD+ + H2O <=> AMP + Nicotinate D-ribonucleotide (R03004, EC 3.6.1.22, 3.6.1.9). Catalysed by NAD+ diphosphatase: nudC (PQ457_11290); nucleoside triphosphate diphosphatase: mazG.
  Nicotinate D-ribonucleotide <=> Nicotinate D-ribonucleoside. Nicotinate D-ribonucleotide + H2O <=> Nicotinate D-ribonucleoside + Orthophosphate (R03346, EC 3.1.3.5). Catalysed by 5'/3'-nucleotidase: surE.
  NAD+ <=> NADP+. ATP + NAD+ <=> ADP + NADP+ (R00104, EC 2.7.1.23). Catalysed by NAD+ kinase: PQ457_11975.
  NAD+ <=> Nicotinamide. NAD+ + Histone N6-acetyl-L-lysine + H2O <=> Nicotinamide + Histone-L-lysine + O-Acetyl-ADP-ribose + H+ (R10633, EC 2.3.1.286). Catalysed by NAD-dependent protein deacetylase/lipoamidase: PQ457_02470.
  NAD+ <=> Nicotinamide. NAD+ + Protein N6-acetyl-L-lysine + H2O <=> Nicotinamide + Protein lysine + O-Acetyl-ADP-ribose + H+ (R10634, EC 2.3.1.286). Catalysed by NAD-dependent protein deacetylase/lipoamidase: PQ457_02470.
  NAD+ <=> NADP+. NADPH + NAD+ + H+ <=> NADP+ + NADH + H+ (R13176, EC 7.1.1.1). Catalysed by proton-translocating NAD(P)+ transhydrogenase subunit alpha: PQ457_07245, PQ457_07250; proton-translocating NAD(P)+ transhydrogenase subunit beta: PQ457_07255.
  dGDP <=> dGTP. dGTP + Pyruvate <=> dGDP + Phosphoenolpyruvate (R01858, EC 2.7.1.40). Catalysed by pyruvate kinase: pyk.
  dGDP <=> dGMP. ATP + dGMP <=> ADP + dGDP (R02090, EC 2.7.4.8). Catalysed by guanylate kinase: gmk.
  dCDP <=> dCMP. ATP + dCMP <=> ADP + dCDP (R01665, EC 2.7.4.25). Catalysed by CMP/dCMP kinase: PQ457_10610.
  Links Enzyme N6-(lipoyl)lysine + 4-Methyl-2-oxopentanoate and [Dihydrolipoyllysine-residue (2-methylpropanoyl)transferase] S-(3-methylbutanoyl)dihydrolipoyllysine. 4-Methyl-2-oxopentanoate + Enzyme N6-(lipoyl)lysine <=> [Dihydrolipoyllysine-residue (2-methylpropanoyl)transferase] S-(3-methylbutanoyl)dihydrolipoyllysine + CO2 (R01702, EC 1.2.4.4). Catalysed by 2-oxoisovalerate dehydrogenase E1 component subunit alpha: PQ457_21035; 2-oxoisovalerate dehydrogenase E1 component subunit beta: PQ457_21030.
  L-Alanine <=> Pyruvate. L-Alanine + NAD+ + H2O <=> Pyruvate + Ammonia + NADH + H+ (R00396, EC 1.4.1.1). Catalysed by alanine dehydrogenase: ald (PQ457_13975).
  L-Alanine <=> D-Alanine (R00401, EC 5.1.1.1). Catalysed by alanine racemase: alr (PQ457_10800), alr (PQ457_21880).
  (1R,6S)-1,6-Dihydroxycyclohexa-2,4-diene-1-carboxylate <=> Benzoate. Benzoate + NADPH + H+ + Oxygen <=> (1R,6S)-1,6-Dihydroxycyclohexa-2,4-diene-1-carboxylate + NADP+ (R05622, EC 1.14.12.10). Catalysed by benzoate/toluate 1,2-dioxygenase subunit alpha: PQ457_18330, PQ457_19790; benzoate/toluate 1,2-dioxygenase subunit beta: benB, PQ457_19795.
  Formate <=> CO2. Formate + NAD+ <=> H+ + CO2 + NADH (R00519, EC 1.17.1.9). Catalysed by formate dehydrogenase major subunit: fdhF (PQ457_01815); formate dehydrogenase iron-sulfur subunit: PQ457_01825; formate dehydrogenase subunit gamma: PQ457_01830.
  4-Guanidinobutanamide <=> 4-Guanidinobutanoate. 4-Guanidinobutanamide + H2O <=> 4-Guanidinobutanoate + Ammonia (R03180, EC 3.5.1.4). Catalysed by amidase: PQ457_05120.
  Indole <=> L-Tryptophan. L-Serine + Indole <=> L-Tryptophan + H2O (R00674, EC 4.2.1.20). Catalysed by tryptophan synthase alpha chain: trpA; tryptophan synthase beta chain: trpB.
  3-Dehydroshikimate <=> Shikimate. Shikimate + NAD+ <=> 3-Dehydroshikimate + NADH + H+ (R06847, EC 1.1.1.24). Catalysed by quinate/shikimate dehydrogenase (NAD+): PQ457_09655.
  Pyridoxal phosphate <=> Pyridoxamine phosphate. Pyridoxamine phosphate + H2O + Oxygen <=> Pyridoxal phosphate + Ammonia + Hydrogen peroxide (R00277, EC 1.4.3.5). Catalysed by pyridoxamine 5'-phosphate oxidase: pdxH.
  2-Dehydro-3-deoxy-D-gluconate <=> (4S)-4,6-Dihydroxy-2,5-dioxohexanoate. 2-Dehydro-3-deoxy-D-gluconate + NAD+ <=> (4S)-4,6-Dihydroxy-2,5-dioxohexanoate + NADH + H+ (R01542, EC 1.1.1.127). Catalysed by 2-dehydro-3-deoxy-D-gluconate 5-dehydrogenase: kduD (PQ457_07670).
  O-Phospho-L-serine <=> L-Cysteine. O-Phospho-L-serine + Hydrogen sulfide <=> L-Cysteine + Orthophosphate (R07274, EC 2.5.1.47). Catalysed by cysteine synthase: PQ457_03070, PQ457_03475, cysK.
  Tryptamine <=> Indole-3-acetaldehyde. Tryptamine + H2O + Oxygen <=> Indole-3-acetaldehyde + Ammonia + Hydrogen peroxide (R02173, EC 1.4.3.4). Catalysed by monoamine oxidase: PQ457_11715, PQ457_11720, PQ457_13680.
  3-Hydroxy-9,10-secoandrosta-1,3,5(10)-triene-9,17-dione <=> 3,4-Dihydroxy-9,10-secoandrosta-1,3,5(10)-triene-9,17-dione. 3-Hydroxy-9,10-secoandrosta-1,3,5(10)-triene-9,17-dione + Reduced FMN + Oxygen <=> 3,4-Dihydroxy-9,10-secoandrosta-1,3,5(10)-triene-9,17-dione + FMN + H2O (R09819, EC 1.14.14.12). Catalysed by 3-hydroxy-9,10-secoandrosta-1,3,5(10)-triene-9,17-dione monooxygenase: PQ457_17255.
  Thymidine <=> dTMP. ATP + Thymidine <=> ADP + dTMP (R01567, EC 2.7.1.21). Catalysed by thymidine kinase: PQ457_04570.
  dTTP <=> dTMP. dTTP + H2O <=> dTMP + Diphosphate (R11323, EC 3.6.1.9). Catalysed by nucleoside triphosphate diphosphatase: mazG.
  Thymidine <=> dTMP. dTMP + H2O <=> Thymidine + Orthophosphate (R01569, EC 3.1.3.5). Catalysed by 5'/3'-nucleotidase: surE.
  7,8-Diaminononanoate <=> 8-Amino-7-(carboxyamino)nonanoate. 7,8-Diaminononanoate + CO2 <=> 8-Amino-7-(carboxyamino)nonanoate (R12933, EC 6.3.3.3). Catalysed by dethiobiotin synthetase: PQ457_00305, bioD.
  3-Hydroxypimeloyl-CoA <=> 3-Oxopimeloyl-CoA. 3-Hydroxypimeloyl-CoA + NAD+ <=> 3-Oxopimeloyl-CoA + NADH + H+ (R05305, EC 1.1.1.35). Catalysed by 3-hydroxyacyl-CoA dehydrogenase: PQ457_13815.
  3-Oxopimeloyl-CoA <=> Glutaryl-CoA. 3-Oxopimeloyl-CoA + CoA <=> Glutaryl-CoA + Acetyl-CoA (R05586, EC 2.3.1.16). Catalysed by acetyl-CoA acyltransferase: PQ457_13820.
  Allantoate <=> (S)-Ureidoglycine. Allantoate + H2O <=> (S)-Ureidoglycine + Ammonia + CO2 (R02423, EC 3.5.3.9). Catalysed by allantoate deiminase: PQ457_14090.
  Urea <=> Urea-1-carboxylate. ATP + Urea + HCO3- <=> ADP + Orthophosphate + Urea-1-carboxylate (R00774, EC 6.3.4.6). Catalysed by urea/guanidine carboxylase: uca (PQ457_21110).
  Urea-1-carboxylate <=> CO2. Urea-1-carboxylate + H2O <=> 2 CO2 + 2 Ammonia (R00005, EC 3.5.1.54). Catalysed by allophanate hydrolase: atzF (PQ457_21115).
  HCO3- <=> CO2. HCO3- + H+ <=> CO2 + H2O (R10092, EC 4.2.1.1). Catalysed by carbonic anhydrase: PQ457_07575, PQ457_09235, PQ457_19950.
  (S)-Ureidoglycine <=> Glycine. (S)-Ureidoglycine + Glyoxylate <=> Glycine + Oxalureate (R10908, EC 2.6.1.112). Catalysed by (S)-ureidoglycine---glyoxylate transaminase: PQ457_14095.
  Maltose <=> D-Glucose. Maltose + H2O <=> 2 D-Glucose (R00028, EC 3.2.1.20). Catalysed by alpha-glucosidase: PQ457_03060, PQ457_03065, PQ457_03350, PQ457_20380, PQ457_21405.
  Tetrahydrobiopterin <=> 4a-Hydroxytetrahydrobiopterin. L-Phenylalanine + Tetrahydrobiopterin + Oxygen <=> L-Tyrosine + 4a-Hydroxytetrahydrobiopterin (R07211, EC 1.14.16.1). Catalysed by phenylalanine-4-hydroxylase: phhA.
  4a-Hydroxytetrahydrobiopterin <=> Dihydrobiopterin. 4a-Hydroxytetrahydrobiopterin <=> Dihydrobiopterin + H2O (R04734, EC 4.2.1.96). Catalysed by 4a-hydroxytetrahydrobiopterin dehydratase: PQ457_20095.
  Tetrahydrobiopterin <=> 7,8-Dihydrobiopterin. Tetrahydrobiopterin + NADP+ <=> 7,8-Dihydrobiopterin + NADPH + H+ (R11765, EC 1.5.1.3). Catalysed by dihydrofolate reductase: PQ457_15950.
  Naringenin <=> Naringenin 7-O-beta-D-glucoside. Naringenin 7-O-beta-D-glucoside + H2O <=> Naringenin + beta-D-Glucose (R13081, EC 3.2.1.21). Catalysed by beta-glucosidase: PQ457_01995, PQ457_15025, PQ457_16905, PQ457_17405, PQ457_21575; beta-glucosidase: PQ457_12760, PQ457_12905.
  Tyramine <=> 4-Hydroxyphenylacetaldehyde. Tyramine + H2O + Oxygen <=> 4-Hydroxyphenylacetaldehyde + Ammonia + Hydrogen peroxide (R02382, EC 1.4.3.4, 1.4.3.-). Catalysed by monoamine oxidase: PQ457_11715, PQ457_11720, PQ457_13680; tyramine oxidase subunit A: PQ457_17050.
  (S)-4-Hydroxymandelonitrile <=> Dhurrin. Dhurrin + H2O <=> (S)-4-Hydroxymandelonitrile + beta-D-Glucose (R10035, EC 3.2.1.21). Catalysed by beta-glucosidase: PQ457_01995, PQ457_15025, PQ457_16905, PQ457_17405, PQ457_21575; beta-glucosidase: PQ457_12760, PQ457_12905.
  Reduced FMN <=> FMN. Reduced FMN + NADP+ <=> FMN + NADPH + H+ (R05706, EC 1.5.1.38). Catalysed by FMN reductase: PQ457_18050.
  Reduced FMN <=> Dimethylbenzimidazole. Reduced FMN + Oxygen <=> Dimethylbenzimidazole + D-Erythrose 4-phosphate + H2O (R09083, EC 1.13.11.79). Catalysed by 5,6-dimethylbenzimidazole synthase: bluB (PQ457_18135).
  2-Hydroxy-5-carboxymethylmuconate semialdehyde <=> 5-Carboxymethyl-2-hydroxymuconate. 2-Hydroxy-5-carboxymethylmuconate semialdehyde + NADP+ + H2O <=> 5-Carboxymethyl-2-hydroxymuconate + NADPH + H+ (R04419, EC 1.1.1.312). Catalysed by 2-hydroxy-4-carboxymuconate semialdehyde hemiacetal dehydrogenase: PQ457_10885.
  Methylamine <=> Formaldehyde. Methylamine + H2O + 2 Amicyanin <=> Formaldehyde + Ammonia + 2 Reduced amicyanin + 2 H+ (R00606, EC 1.4.9.1). Catalysed by methylamine dehydrogenase light chain: PQ457_03230.
  S-(Hydroxymethyl)glutathione <=> S-Formylglutathione. S-(Hydroxymethyl)glutathione + NAD+ <=> S-Formylglutathione + NADH + H+ (R06983, EC 1.1.1.284). Catalysed by S-(hydroxymethyl)glutathione dehydrogenase / alcohol dehydrogenase: PQ457_01840.
  S-Formylglutathione <=> Formate. S-Formylglutathione + H2O <=> Formate + Glutathione (R00527, EC 3.1.2.12). Catalysed by S-formylglutathione hydrolase: fghA (PQ457_11175).
  Ureidoacrylate <=> Aminoacrylate. Ureidoacrylate + H2O <=> Aminoacrylate + Carbamate (R09980, EC 3.5.1.110). Catalysed by ureidoacrylate peracid hydrolase: rutB.
  Dopamine <=> 3,4-Dihydroxyphenylacetaldehyde. Dopamine + H2O + Oxygen <=> 3,4-Dihydroxyphenylacetaldehyde + Ammonia + Hydrogen peroxide (R04300, EC 1.4.3.4, 1.4.3.-). Catalysed by monoamine oxidase: PQ457_11715, PQ457_11720, PQ457_13680; tyramine oxidase subunit A: PQ457_17050.
  3-Methoxytyramine <=> 3-Methoxy-4-hydroxyphenylacetaldehyde. 3-Methoxytyramine + H2O + Oxygen <=> 3-Methoxy-4-hydroxyphenylacetaldehyde + Hydrogen peroxide + Ammonia (R04890, EC 1.4.3.4). Catalysed by monoamine oxidase: PQ457_11715, PQ457_11720, PQ457_13680.
  Propanoate <=> Propanoyl-CoA. ATP + Propanoate + CoA <=> ADP + Orthophosphate + Propanoyl-CoA (R00920, EC 6.2.1.13). Catalysed by acetate---CoA ligase (ADP-forming): PQ457_04100.
  Propanoate <=> Propanoyl-CoA. ATP + Propanoate + CoA <=> AMP + Diphosphate + Propanoyl-CoA (R00925, EC 6.2.1.1, 6.2.1.17). Catalysed by acetyl-CoA synthetase: acs; propionyl-CoA synthetase: PQ457_03820.
  Propanoate <=> Propanoyl phosphate. ATP + Propanoate <=> ADP + Propanoyl phosphate (R01353, EC 2.7.2.1). Catalysed by acetate kinase: PQ457_04670.
  D-Tagatose 6-phosphate <=> D-Tagatose 1,6-bisphosphate. D-Tagatose 6-phosphate + ATP <=> D-Tagatose 1,6-bisphosphate + ADP (R03236, EC 2.7.1.11). Catalysed by 6-phosphofructokinase 2: PQ457_00630.
  D-Tagatose 6-phosphate <=> D-Tagatose 1,6-bisphosphate. CTP + D-Tagatose 6-phosphate <=> CDP + D-Tagatose 1,6-bisphosphate (R03237, EC 2.7.1.11). Catalysed by 6-phosphofructokinase 2: PQ457_00630.
  D-Tagatose 6-phosphate <=> D-Tagatose 1,6-bisphosphate. UTP + D-Tagatose 6-phosphate <=> UDP + D-Tagatose 1,6-bisphosphate (R03238, EC 2.7.1.11). Catalysed by 6-phosphofructokinase 2: PQ457_00630.
  D-Tagatose 6-phosphate <=> D-Tagatose 1,6-bisphosphate. ITP + D-Tagatose 6-phosphate <=> IDP + D-Tagatose 1,6-bisphosphate (R03239, EC 2.7.1.11). Catalysed by 6-phosphofructokinase 2: PQ457_00630.
  myo-Inositol 4-phosphate <=> myo-Inositol. myo-Inositol 4-phosphate + H2O <=> myo-Inositol + Orthophosphate (R01186, EC 3.1.3.25). Catalysed by myo-inositol-1(or 4)-monophosphatase: PQ457_06090.
  Agmatine <=> N-Carbamoylputrescine. Agmatine + H2O <=> N-Carbamoylputrescine + Ammonia (R01416, EC 3.5.3.12). Catalysed by agmatine deiminase: PQ457_15635.
  N-Carbamoylputrescine <=> Putrescine. N-Carbamoylputrescine + H2O <=> Putrescine + CO2 + Ammonia (R01152, EC 3.5.1.53). Catalysed by N-carbamoylputrescine amidase: aguB (PQ457_02955).
  4-Aminobutyraldehyde <=> 4-Aminobutanoate. 4-Aminobutyraldehyde + NADP+ + H2O <=> 4-Aminobutanoate + NADPH + H+ (R01986, EC 1.2.1.3). Catalysed by aldehyde dehydrogenase (NAD+): PQ457_02280, PQ457_04840, PQ457_06255, PQ457_09360, PQ457_13870, PQ457_17145, PQ457_17905.
  4-Aminobutyraldehyde <=> 4-Aminobutanoate. 4-Aminobutyraldehyde + NAD+ + H2O <=> 4-Aminobutanoate + NADH + H+ (R02549, EC 1.2.1.3). Catalysed by aldehyde dehydrogenase (NAD+): PQ457_02280, PQ457_04840, PQ457_06255, PQ457_09360, PQ457_13870, PQ457_17145, PQ457_17905.
  Carboxyspermidine <=> Spermidine. Carboxyspermidine <=> Spermidine + CO2 (R09081, EC 4.1.1.96). Catalysed by carboxynorspermidine decarboxylase: PQ457_08675.
  Agmatine <=> N1-[(S)-3-amino-3-carboxypropyl]agmatine. N1-[(S)-3-amino-3-carboxypropyl]agmatine + NADP+ + H2O <=> Agmatine + L-Aspartate 4-semialdehyde + NADPH + H+ (R13291, EC 1.5.1.55). Catalysed by carboxyaminopropylagmatine dehydrogenase: PQ457_08685.
  L-Noradrenaline <=> 3,4-Dihydroxymandelaldehyde. L-Noradrenaline + H2O + Oxygen <=> 3,4-Dihydroxymandelaldehyde + Ammonia + Hydrogen peroxide (R02532, EC 1.4.3.4). Catalysed by monoamine oxidase: PQ457_11715, PQ457_11720, PQ457_13680.
  3,4-Dihydroxymandelaldehyde <=> L-Adrenaline. L-Adrenaline + H2O + Oxygen <=> 3,4-Dihydroxymandelaldehyde + Methylamine + Hydrogen peroxide (R02919, EC 1.4.3.4). Catalysed by monoamine oxidase: PQ457_11715, PQ457_11720, PQ457_13680.
  L-Metanephrine <=> 3-Methoxy-4-hydroxyphenylglycolaldehyde. L-Metanephrine + H2O + Oxygen <=> 3-Methoxy-4-hydroxyphenylglycolaldehyde + Hydrogen peroxide + Methylamine (R04894, EC 1.4.3.4). Catalysed by monoamine oxidase: PQ457_11715, PQ457_11720, PQ457_13680.
  3,4-Dihydroxymandelaldehyde <=> 3,4-Dihydroxyphenylethyleneglycol. 3,4-Dihydroxyphenylethyleneglycol + NAD+ <=> 3,4-Dihydroxymandelaldehyde + NADH + H+ (R04880, EC 1.1.1.1). Catalysed by S-(hydroxymethyl)glutathione dehydrogenase / alcohol dehydrogenase: PQ457_01840; alcohol dehydrogenase, propanol-preferring: adhP, PQ457_06435.
  L-Normetanephrine <=> 3-Methoxy-4-hydroxyphenylglycolaldehyde. L-Normetanephrine + H2O + Oxygen <=> 3-Methoxy-4-hydroxyphenylglycolaldehyde + Ammonia + Hydrogen peroxide (R04893, EC 1.4.3.4). Catalysed by monoamine oxidase: PQ457_11715, PQ457_11720, PQ457_13680.
  N-Methylhydantoin <=> N-Carbamoylsarcosine. ATP + N-Methylhydantoin + 2 H2O <=> ADP + Orthophosphate + N-Carbamoylsarcosine (R03187, EC 3.5.2.14). Catalysed by N-methylhydantoinase A: PQ457_16620; N-methylhydantoinase B: PQ457_16615.
  L-Glutamate 5-semialdehyde <=> L-Glutamate. L-Glutamate 5-semialdehyde + NAD+ + H2O <=> L-Glutamate + NADH + H+ (R00245, EC 1.2.1.88). Catalysed by RHH-type transcriptional regulator, proline utilization regulon repressor / proline dehydrogenase / delta 1-pyrroline-5-carboxylate dehydrogenase: putA.
  3'-Phosphoadenylyl sulfate <=> Adenylyl sulfate. 3'-Phosphoadenylyl sulfate + H2O <=> Adenylyl sulfate + Orthophosphate (R00508, EC 3.1.3.7). Catalysed by 3'(2'), 5'-bisphosphate nucleotidase: PQ457_00570.
  Parapyruvate <=> Pyruvate. Parapyruvate <=> 2 Pyruvate (R00008, EC 4.1.3.17). Catalysed by 4-hydroxy-4-methyl-2-oxoglutarate aldolase: ligK (PQ457_10915).
  D-Galactose <=> D-Galactono-1,4-lactone. D-Galactose + NAD+ <=> D-Galactono-1,4-lactone + NADH + H+ (R01094, EC 1.1.1.48). Catalysed by D-galactose 1-dehydrogenase: PQ457_02040, PQ457_20245.
  D-Galactose <=> D-Galactono-1,4-lactone. D-Galactose + NADP+ <=> D-Galactono-1,4-lactone + NADPH + H+ (R01097, EC 1.1.1.48). Catalysed by D-galactose 1-dehydrogenase: PQ457_02040, PQ457_20245.
  Arabinan <=> L-Arabinose. Arabinan + H2O <=> Arabinan + L-Arabinose (R01762, EC 3.2.1.55). Catalysed by alpha-L-arabinofuranosidase: PQ457_01990, PQ457_09845, PQ457_17370.
  Lactose <=> alpha-D-Glucose + D-Galactose. Lactose + H2O <=> alpha-D-Glucose + D-Galactose (R01678, EC 3.2.1.23). Catalysed by beta-galactosidase: PQ457_20250.
  Raffinose <=> Sucrose. Raffinose + H2O <=> D-Galactose + Sucrose (R01103, EC 3.2.1.22). Catalysed by alpha-galactosidase: PQ457_09575.
  Melibiose <=> D-Glucose. Melibiose + H2O <=> D-Galactose + D-Glucose (R01101, EC 3.2.1.22). Catalysed by alpha-galactosidase: PQ457_09575.
  D-Gal alpha 1->6D-Gal alpha 1->6D-Glucose <=> D-Galactose. D-Gal alpha 1->6D-Gal alpha 1->6D-Glucose + H2O <=> D-Galactose + Melibiose (R05549, EC 3.2.1.22). Catalysed by alpha-galactosidase: PQ457_09575.
  Raffinose <=> Stachyose. Stachyose + H2O <=> Raffinose + D-Galactose (R03634, EC 3.2.1.22). Catalysed by alpha-galactosidase: PQ457_09575.
  sn-Glycerol 3-phosphate <=> Glycerone phosphate. sn-Glycerol 3-phosphate + NAD+ <=> Glycerone phosphate + NADH + H+ (R00842, EC 1.1.1.94). Catalysed by glycerol-3-phosphate dehydrogenase (NAD(P)+): PQ457_13150.
  sn-Glycerol 3-phosphate <=> Glycerone phosphate. sn-Glycerol 3-phosphate + NADP+ <=> Glycerone phosphate + NADPH + H+ (R00844, EC 1.1.1.94). Catalysed by glycerol-3-phosphate dehydrogenase (NAD(P)+): PQ457_13150.
  sn-Glycerol 3-phosphate <=> Glycerol. ATP + Glycerol <=> ADP + sn-Glycerol 3-phosphate (R00847, EC 2.7.1.30). Catalysed by glycerol kinase: PQ457_18095, glpK (PQ457_21410).
  sn-Glycerol 3-phosphate <=> Glycerone phosphate. sn-Glycerol 3-phosphate + FAD <=> Glycerone phosphate + FADH2 (R00848, EC 1.1.5.3). Catalysed by glycerol-3-phosphate dehydrogenase: PQ457_18055, glpD (PQ457_21415).
  sn-Glycerol 3-phosphate <=> 1-Acyl-sn-glycerol 3-phosphate. Acyl phosphate + sn-Glycerol 3-phosphate <=> 1-Acyl-sn-glycerol 3-phosphate + Orthophosphate (R12241, EC 2.3.1.275). Catalysed by acyl phosphate:glycerol-3-phosphate acyltransferase: plsY (PQ457_12220).
  N-Acetyl-D-glucosamine 6-phosphate <=> D-Glucosamine 6-phosphate. N-Acetyl-D-glucosamine 6-phosphate + H2O <=> D-Glucosamine 6-phosphate + Acetate (R02059, EC 3.5.1.25). Catalysed by N-acetylglucosamine-6-phosphate deacetylase: nagA (PQ457_16270).
  Lactosylceramide <=> Globotriaosylceramide. H2O + Globotriaosylceramide <=> D-Galactose + Lactosylceramide (R05961, EC 3.2.1.22). Catalysed by alpha-galactosidase: PQ457_09575.
  5-Dehydro-4-deoxy-D-glucuronate <=> (4S)-4,6-Dihydroxy-2,5-dioxohexanoate (R04383, EC 5.3.1.17). Catalysed by 4-deoxy-L-threo-5-hexosulose-uronate ketol-isomerase: kduI (PQ457_07665).
  CDP-diacylglycerol <=> Phosphatidylglycerophosphate. CDP-diacylglycerol + sn-Glycerol 3-phosphate <=> CMP + Phosphatidylglycerophosphate (R01801, EC 2.7.8.5). Catalysed by CDP-diacylglycerol---glycerol-3-phosphate 3-phosphatidyltransferase: pgsA (PQ457_11910).
  D-Glucose 6-phosphate <=> D-Fructose 6-phosphate (R00771, EC 5.3.1.9). Catalysed by glucose-6-phosphate isomerase: pgi.
  Lactosylceramide <=> Glucosylceramide. Lactosylceramide + H2O <=> Glucosylceramide + D-Galactose (R03355, EC 3.2.1.23). Catalysed by beta-galactosidase: PQ457_20250.
  Glutathione <=> Cys-Gly. Glutathione + H2O <=> Cys-Gly + L-Glutamate (R00494, EC 3.4.19.13). Catalysed by gamma-glutamyltranspeptidase / glutathione hydrolase: PQ457_09125, PQ457_14085.
  Cys-Gly <=> Glycine + L-Cysteine. Cys-Gly + H2O <=> L-Cysteine + Glycine (R00899, EC 3.4.11.1, 3.4.11.2). Catalysed by leucyl aminopeptidase: PQ457_02765, PQ457_08515; aminopeptidase N: pepN (PQ457_01035).
  Glutathione <=> (5-L-Glutamyl)-L-amino acid. Glutathione + L-Amino acid <=> Cys-Gly + (5-L-Glutamyl)-L-amino acid (R01262, EC 2.3.2.2). Catalysed by gamma-glutamyltranspeptidase / glutathione hydrolase: PQ457_09125, PQ457_14085.
  Glutathione <=> R-S-Glutathione. RX + Glutathione <=> Halide + R-S-Glutathione (R03522, EC 2.5.1.18). Catalysed by glutathione S-transferase: PQ457_00160, PQ457_02290, PQ457_07060, PQ457_07070, PQ457_09340, PQ457_10450, PQ457_12030, PQ457_13865, PQ457_15615, PQ457_18355.
  R-S-Glutathione <=> R-S-Cysteinylglycine. R-S-Glutathione + H2O <=> R-S-Cysteinylglycine + L-Glutamate (R03916, EC 2.3.2.2). Catalysed by gamma-glutamyltranspeptidase / glutathione hydrolase: PQ457_09125, PQ457_14085.
  R-S-Cysteinylglycine <=> S-Substituted L-cysteine. R-S-Cysteinylglycine + H2O <=> S-Substituted L-cysteine + Glycine (R04951, EC 3.4.11.1, 3.4.11.2). Catalysed by leucyl aminopeptidase: PQ457_02765, PQ457_08515; aminopeptidase N: pepN.
  Glutathione disulfide <=> Glutathione. 2 Glutathione + NADP+ <=> Glutathione disulfide + NADPH + H+ (R00115, EC 1.8.1.7). Catalysed by glutathione reductase (NADPH): gorA (PQ457_12165).
  Glutathione disulfide <=> Glutathione. Hydrogen peroxide + 2 Glutathione <=> Glutathione disulfide + 2 H2O (R00274, EC 1.11.1.9). Catalysed by glutathione peroxidase: PQ457_08755.
  Glutathione disulfide <=> Glutathione. 2 Glutathione + ROOH <=> Glutathione disulfide + H2O + ROH (R12578, EC 1.11.1.27). Catalysed by glutaredoxin/glutathione-dependent peroxiredoxin: PQ457_12085.
  (R)-2,3-Dihydroxypropane-1-sulfonate <=> (2R)-3-Sulfolactate. (R)-2,3-Dihydroxypropane-1-sulfonate + 2 NAD+ + H2O <=> (2R)-3-Sulfolactate + 2 NADH + 2 H+ (R09545, EC 1.1.1.308). Catalysed by sulfopropanediol 3-dehydrogenase: hisD (PQ457_13000).
  Nitroalkane <=> Nitrite. Ethylnitronate + Oxygen + Reduced FMN <=> Acetaldehyde + Nitrite + FMN + H2O (R00025, EC 1.13.12.16). Catalysed by nitronate monooxygenase: PQ457_06555.
  Peptide <=> L-Proline. Peptide + H2O <=> L-Proline + Peptide (R00135, EC 3.4.11.5). Catalysed by proline iminopeptidase: pip (PQ457_20140).
  (R)-Malate <=> Pyruvate. (R)-Malate + NAD+ <=> Pyruvate + CO2 + NADH + H+ (R00215, EC 1.1.1.83). Catalysed by tartrate dehydrogenase/decarboxylase / D-malate dehydrogenase: PQ457_06240.
  4-Carboxy-4-hydroxy-2-oxoadipate <=> Oxaloacetate. 4-Carboxy-4-hydroxy-2-oxoadipate <=> Oxaloacetate + Pyruvate (R00350, EC 4.1.3.17). Catalysed by 4-hydroxy-4-methyl-2-oxoglutarate aldolase: ligK.
  4-Hydroxy-2-oxoglutarate <=> Glyoxylate. 4-Hydroxy-2-oxoglutarate <=> Pyruvate + Glyoxylate (R00470, EC 4.1.3.42). Catalysed by 2-dehydro-3-deoxyphosphogluconate aldolase / (4S)-4-hydroxy-2-oxoglutarate aldolase: PQ457_14290.
  L-Asparagine <=> L-Aspartate. L-Asparagine + H2O <=> L-Aspartate + Ammonia (R00485, EC 3.5.1.1). Catalysed by L-asparaginase: PQ457_06105.
  Nitrile <=> Ammonia. Nitrile + 2 H2O <=> Carboxylate + Ammonia (R00540, EC 3.5.5.1). Catalysed by nitrilase: PQ457_19775, PQ457_20940, PQ457_21950.
  L-Asparagine <=> L-Aspartate. ATP + L-Aspartate + L-Glutamine + H2O <=> AMP + Diphosphate + L-Asparagine + L-Glutamate (R00578, EC 6.3.5.4). Catalysed by asparagine synthase (glutamine-hydrolysing): PQ457_04200.
  ITP <=> IMP. ITP + H2O <=> IMP + Diphosphate (R00720, EC 3.6.1.66). Catalysed by XTP/dITP diphosphohydrolase: rdgB, PQ457_18660; nucleoside triphosphate diphosphatase: mazG.
  ITP <=> IDP. ATP + IDP <=> ADP + ITP (R00722, EC 2.7.4.6). Catalysed by nucleoside-diphosphate kinase: ndk.
  Ethanol <=> Acetaldehyde. Ethanol + NAD+ <=> Acetaldehyde + NADH + H+ (R00754, EC 1.1.1.1). Catalysed by S-(hydroxymethyl)glutathione dehydrogenase / alcohol dehydrogenase: PQ457_01840; alcohol dehydrogenase, propanol-preferring: adhP, PQ457_06435.
  Dolichyl phosphate D-mannose <=> GDP-mannose + Dolichyl phosphate. GDP-mannose + Dolichyl phosphate <=> GDP + Dolichyl phosphate D-mannose (R01009, EC 2.4.1.83). Catalysed by dolichol-phosphate mannosyltransferase: PQ457_12295.
  Butanal <=> Butanoyl-CoA. Butanal + CoA + NAD+ <=> Butanoyl-CoA + NADH + H+ (R01172, EC 1.2.1.10). Catalysed by acetaldehyde dehydrogenase: PQ457_19190, PQ457_20600.
  Acyl-[acyl-carrier protein] <=> trans-2,3-Dehydroacyl-[acyl-carrier protein]. Acyl-[acyl-carrier protein] + NADP+ <=> trans-2,3-Dehydroacyl-[acyl-carrier protein] + NADPH + H+ (R01404, EC 1.3.1.10). Catalysed by enoyl-[acyl-carrier protein] reductase I: fabI.
  1,4-beta-D-Xylan <=> D-Xylose. D-Xylose + 1,4-beta-D-Xylan <=> 1,4-beta-D-Xylan + H2O (R01433, EC 3.2.1.37). Catalysed by xylan 1,4-beta-xylosidase: PQ457_00215, PQ457_17465.
  D-Xylose <=> D-Xylonolactone. D-Xylose + NAD+ <=> D-Xylonolactone + NADH + H+ (R01429, EC 1.1.1.175). Catalysed by D-xylose 1-dehydrogenase: PQ457_09890.
  D-Xylonolactone <=> D-Xylonate. D-Xylonolactone + H2O <=> D-Xylonate (R02427, EC 3.1.1.110). Catalysed by xylono-1,5-lactonase: PQ457_09885.
